AGORA2 Cronobacter sakazakii 2151, a genome-scale metabolic model of Cronobacter sakazakii 2151: subsystems with one or two reactions

Toluene degradation
1. (3S)-3-Hydroxyacyl-CoA:NAD+ oxidoreductase (3HACOAOR)
   (Hydroxymethylphenyl)succinyl-CoA + NAD+ ⇌ Benzoylsuccinyl-CoA + H+ + NADH  (cytosol)
   Genes: UOI_RS0115780 or WP_071602609.1 or UOI_RS0103715
2. 4-Carboxymethyl-4-methylbut-2-en-1,4-olide methylmutase (CMMBMM)
   4-Methylmuconolactone ⇌ 3-Methylmuconolactone  (cytosol)
   Genes: WP_004387147.1

Carbon fixation pathways in prokaryotes
1. 3-Hydroxypropionyl-CoA hydro-lyase (3HPCOAHL)
   3-hydroxypropanoyl-CoA(4-) ⇌ H2O + acryloyl-CoA(4-)  (cytosol)
   Genes: (UOI_RS0103715 or CsakCS931_RS05125 or UOI_RS0115780) or (UOI_RS0113680 or WP_015386604.1)

Glycine, serine and threonine metabolism
1. 2-Aminobut-2-enoate aminohydrolase (spontaneous) (ABAH)
   2-Aminobut-2-enoate + H2O ⇌ 2-Oxobutanoate + Ammonium  (cytosol)
   Genes: UOI_RS0114085

Steroid metabolism
1. Acetyl-CoA:cortisol O-acetyltransferase (ACCOACORAT)
   Acetyl-CoA + cortisol ⇌ CoA + Hydrocortisone acetate  (cytosol)
   Genes: cysE
2. 3alpha,7alpha,24-trihydroxy-5beta-cholestanoyl-CoA oxidoreductase (NAD) (CE5166OR)
   25(S)-trihydroxycoprostanoyl-CoA + NAD+ ⇌ 3a,7a-Dihydroxy-5b-24-oxocholestanoyl-CoA + H+ + NADH  (cytosol)
   Genes: UOI_RS0103715 or WP_071602609.1 or UOI_RS0115780

Ether lipid metabolism
1. Acyl-CoA:1-O-alk-1-enyl-glycero-3-phosphocholine 2-O-acyltransferase (AGPCAT)
   Acyl coenzyme A + 1-Alkenylglycerophosphocholine ⇌ Choline plasmalogen + CoA + H+  (cytosol)
   Genes: WP_004388485.1

Atrazine degradation
1. biuret amidohydrolase (BUAMDH)
   Biuret + H2O ⇌ Allophanate + Ammonium  (cytosol)
   Genes: def or UOI_RS0100550
2. Biuret amidohydrolase (BURTADH)
   Biuret + H2O + H+ ⇌ CO2 + Ammonium + Urea  (cytosol)
   Genes: UOI_RS0100550 or def

C5-branched dibasic acid metabolism
1. (3S)-citryl-CoA oxaloacetate-lyase (acetyl-CoA-forming) (CCOAOAAL)
   (3S)-Citryl-CoA ⇌ Acetyl-CoA + H+ + Oxaloacetate  (cytosol)
   Genes: WP_004385191.1 or UOI_RS0109870

Biosynthesis of siderophore group nonribosomal peptides
1. isochorismatase (ICHORT), EC 3.3.2.1
   H2O + Isochorismate → 2,3-Dihydro-2,3-dihydroxybenzoate + Pyruvate  (cytosol)
   Genes: UOI_RS0116190 or (WP_004387540.1 or UOI_RS0106865 or WP_004386858.1)
2. 2,3-dihydro-2,3-dihydroxybenzoate dehydrogenase (DHBD), EC 1.3.1.28
   2,3-Dihydro-2,3-dihydroxybenzoate + NAD+ ⇌ 2,3-Dihydroxybenzoate + H+ + NADH  (cytosol)
   Genes: UOI_RS0116185

Polyketide sugar unit biosynthesis
1. CDP-4-dehydro-3,6-dideoxy-D-glucose:NAD+ 3-oxydoreductase (DHDDOGOR)
   CDP-4-dehydro-3-6-dideoxy-D-glucose + H2O + NAD+ ⇌ CDP-4-dehydro-6-deoxy-D-glucose + H+ + NADH  (cytosol)
   Genes: WP_004386528.1 or WP_004386527.1
2. CDP-4-dehydro-3,6-dideoxy-D-glucose:NADP+ 3-oxydoreductase (DHDGOR)
   CDP-4-dehydro-3-6-dideoxy-D-glucose + H2O + NADP+ ⇌ CDP-4-dehydro-6-deoxy-D-glucose + H+ + NADPH  (cytosol)
   Genes: WP_004386527.1 or WP_004386528.1

Nicotine degradation
1. 2,3-Dimethylmalate pyruvate-lyase (DMMPL)
   2,3-Dimethylmalate ⇌ Propionate + Pyruvate  (cytosol)
   Genes: WP_004388269.1

Diterpenoid biosynthesis
1. (Gibberellin-9),2-oxoglutarate:oxygen oxidoreductase (3beta-hydroxylating) (G92OGLUOR)
   2-Oxoglutarate + Gibberellin A9 + O2 ⇌ CO2 + Gibberellin A4 + Succinate  (cytosol)
   Genes: WP_004384958.1 or WP_004386804.1
2. (Gibberellin-20),2-oxoglutarate:oxygen oxidoreductase (3beta-hydroxylating) (GOGOR)
   2-Oxoglutarate + Gibberellin 20 + O2 → CO2 + Gibberellin 1 + Succinate  (cytosol)
   Genes: WP_004386804.1 or WP_004384958.1

Heparan sulfate degradation
1. B-galactosidase (Lactulose) (GALASE_LACTL)
   H2O + Lactulose → D-Fructose + D-Galactose  (cytosol)
   Genes: 1159489.3.1310_12.peg or 1159489.3.4022_12.peg or 1159489.3.989_16.peg

tRNA Charging
1. glutamyl-tRNA reductase (GLUTRR), EC 1.2.1.70
   L-Glutamyl-tRNA(Glu) + H+ + NADPH → L-Glutamate 1-semialdehyde + NADP+ + tRNA (Glu)  (cytosol)
   Genes: WP_004386063.1 or UOI_RS0113215
2. Glutamyl-tRNA synthetase (GLUTRS), EC 6.1.1.17
   ATP + L-glutamate + tRNA (Glu) → AMP + L-Glutamyl-tRNA(Glu) + Diphosphate  (cytosol)
   Genes: UOI_RS0115990

Glycosphingolipid metabolism
1. Beta-Galactosidase (HMR_0819), EC 3.2.1.23
   gibberellin A1(1-) + H2O → GA2 + D-Galactose  (cytosol)
   Genes: WP_004387101.1 or UOI_RS0120005 or UOI_RS0106605 or UOI_RS0105035

Arachidonic acid metabolism
1. Glutathione Peroxidase (HMR_0960), EC 1.11.1.9
   5(S)-HPETE(1-) + 2 Reduced glutathione → 5(S)-HETE + Oxidized glutathione + H2O  (cytosol)
   Genes: WP_004387815.1 or UOI_RS0110710

Histone phosphorylation
1. [Protein]-L-serine epimerase (LSERE)
   Protein serine ⇌ [Protein]-D-serine  (cytosol)
   Genes: WP_004386931.1 or UOI_RS0103335 or UOI_RS0100390
2. ATP:protein-L-histidine N(pi)-phosphotransferase (PHPT)
   ATP + Protein histidine → ADP + H+ + Protein N-pros-phosphohistidine  (cytosol)
   Genes: UOI_RS0115585 or ackA

Limonene and pinene degradation
1. cis-2-Methyl-5-isopropylhexa-2,5-dienal dehydrogenase (MIPHDDH)
   cis-2-Methyl-5-isopropylhexa-2,5-dienal + H2O + NAD+ ⇌ cis-2-Methyl-5-isopropylhexa-2,5-dienoic acid + 2 H+ + NADH  (cytosol)
   Genes: WP_004388554.1 or asd or UOI_RS0101165
2. trans-2-Methyl-5-isopropylhexa-2,5-dienal dehydrogenase (TMIPHDH)
   H2O + NAD+ + trans-2-Methyl-5-isopropylhexa-2,5-dienal ⇌ 2 H+ + NADH + trans-2-Methyl-5-isopropylhexa-2,5-dienoic acid  (cytosol)
   Genes: UOI_RS0101165 or asd or WP_004388554.1

Naphthalene degradation
1. Spore photoproduct lyase (EC 4.1.99.-) (NP2MSUCCS)
   2-Methylnaphthalene + Fumarate → Naphthyl-2-methyl-succinic acid  (cytosol)
   Genes: WP_004385603.1

D-Arginine and D-ornithine metabolism
1. Ornithine racemase (ORNR)
   Ornithine ⇌ D-ornithinium(1+)  (cytosol)
   Genes: UOI_RS0115780 or UOI_RS0103715

Cyanoamino acid metabolism
1. (Z)-phenylacetaldehyde-oxime hydro-lyase (PACALDOHL)
   (Z)-Phenylacetaldehyde oxime ⇌ Benzyl cyanide + H2O  (cytosol)
   Genes: WP_004388598.1 or UOI_RS0100285 or WP_004384990.1 or UOI_RS0113335

CoA catabolism
1. (R)-Pantetheine Amidohydrolase (PNTEH), EC 3.5.1.92
   H2O + pantetheine → cysteaminium + (R)-Pantothenate  (cytosol)
   Genes: WP_004388217.1 or UOI_RS0110540
2. ATP:Pantothenate 4-Phosphotransferase (r0679), EC 2.7.1.33
   N-[(R)-pantothenoyl]-L-cysteinate + ATP ⇌ N-((R)-4-Phosphopantothenoyl)-L-cysteine + ADP + H+  (cytosol)
   Genes: UOI_RS0103750

Oxidative phosphorylation
1. Inorganic Diphosphatase (PPA), EC 3.6.1.1
   H2O + Diphosphate → H+ + 2 phosphate  (cytosol)
   Genes: (UOI_RS0118860 or ppa) or nudF

Lipoate metabolism
1. RE1944 (RE1944C), EC 2.3.1.65
   ATP + Lipoate ⇌ lipoyl-AMP(1-) + Diphosphate  (cytosol)
   Genes: UOI_RS0105275 or UOI_RS0105270

Phosphatidylinositol phosphate metabolism
1. RE3270C
   H2O + 1-phosphatidyl-1D-myo-inositol 3-phosphate(3-) ⇌ 1-phosphatidyl-1D-myo-inositol(1-) + phosphate  (cytosol)
   Genes: WP_004386564.1

Isoquinoline alkaloid biosynthesis
1. (R)-reticuline:NADP+ oxidoreductase (RTCLNOR)
   1,2-Dehydroreticulinium + NADPH ⇌ NADP+ + (R)-Reticuline  (cytosol)
   Genes: WP_004384948.1
2. S-Adenosyl-L-methionine:unsaturated-phospholipid methyltransferase (SALMMT)
   S-Adenosyl-L-methionine + Phospholipid olefinic fatty acid ⇌ S-Adenosyl-L-homocysteine + H+ + Phospholipid methylene fatty acid  (cytosol)
   Genes: UOI_RS0103650

Carbon fixation in photosynthetic organisms
1. Sedoheptulose 1,7-bisphosphate 1-phosphohydrolase (S17BPH)
   H2O + Sedoheptulose 1,7-bisphosphate → phosphate + Sedoheptulose 7-phosphate  (cytosol)
   Genes: WP_038877728.1 or UOI_RS0114555

Bile acid synthesis
1. Alcohol Dehydrogenase Bile Acid Biosynthesis (r0739)
   NAD+ + 5beta-cholestane-3alpha,7alpha,26-triol ⇌ H+ + NADH + 3alpha,7alpha-dihydroxy-5beta-cholestan-26-al  (cytosol)
   Genes: UOI_RS0111820 or UOI_RS0104880 or WP_004388073.1 or WP_007866174.1 or UOI_RS0112550 or UOI_RS0102990 or UOI_RS0113020 or WP_004385373.1